One subsystem of KBase model GCF_000400955.1, a genome-scale metabolic model of Spiroplasma syrphidicola EA-1: 10 reactions.
The model file names no subsystems; reactions are grouped by the subsystem or pathway that their identifiers have in BiGG, VMH, KEGG or MetaCyc, so a group may be only a fragment of its pathway.

1. LPS heptose kinase I (LPS core synthesis)
   ATP + heptosyl-heptosyl-kdo2-lipidA => ADP + 4 H+ + phospho-heptosyl-heptosyl-kdo2-lipidA  (cytosol)

2. heptosyltransferase III (LPS core synthesis)
   ADP-L-glycero-D-manno-heptose + phospho-heptosyl-heptosyl-kdo2-lipidA => ADP + heptosyl-phospho-heptosyl-heptosyl-kdo2-lipidA  (cytosol)

3. LPS heptose kinase II (LPS core synthesis)
   ATP + heptosyl-phospho-heptosyl-heptosyl-kdo2-lipidA => ADP + H+ + phospho-heptosyl-phospho-heptosyl-heptosyl-kdo2-lipidA  (cytosol)

4. 3-deoxy-D-manno-octulosonic acid transferase III (LPS core biosynthesis)
   CMP-KDO + phospho-heptosyl-phospho-heptosyl-heptosyl-kdo2-lipidA => CMP + H+ + kdo-phospho-heptosyl-phospho-heptosyl-heptosyl-kdo2-lipidA  (cytosol)

5. rhamnosyltransferase I (LPS core biosynthesis)
   4 H+ + dTDP-rhamnose + kdo-phospho-heptosyl-phospho-heptosyl-heptosyl-kdo2-lipidA => dTDP + inner core oligosaccharide lipid A  (cytosol)

6. glucosyltransferase I (LPS core synthesis)
   UDP-glucose + inner core oligosaccharide lipid A => UDP + 4 H+ + glucosyl-inner core oligosaccharide lipid A  (cytosol)

7. galactosyltransferase I (LPS core synthesis)
   UDP-glucose + glucosyl-inner core oligosaccharide lipid A => UDP + galactosyl-glucosyl-inner core oligosaccharide lipid A  (cytosol)

8. glucosyltransferase II (LPS core synthesis)
   UDP-glucose + galactosyl-glucosyl-inner core oligosaccharide lipid A => UDP + glucosyl-galactosyl-glucosyl-inner core oligosaccharide lipid A  (cytosol)

9. glucosyltransferase III (LPS core synthesis)
   UDP-glucose + glucosyl-galactosyl-glucosyl-inner core oligosaccharide lipid A => UDP + glucosyl-glucosyl-galactosyl-glucosyl-inner core oligosaccharide lipid A  (cytosol)

10. heptosyltransferase IV (LPS core synthesis)
   ADP-L-glycero-D-manno-heptose + glucosyl-glucosyl-galactosyl-glucosyl-inner core oligosaccharide lipid A => ADP + core oligosaccharide lipid A  (cytosol)

Subsystem: Lipopolysaccharide Biosynthesis / Recycling